Sphingolipid metabolism in Parvimonas micra (metagenomic species pangenome msp_1234)
Subsystem of Gut microbiome atlas model msp_1234, a genome-scale metabolic model of Parvimonas micra (metagenomic species pangenome msp_1234). It holds 3 reactions.
The model file names no subsystems; reactions are grouped by the subsystem or pathway that their identifiers have in BiGG, VMH, KEGG or MetaCyc, so a group may be only a fragment of its pathway.

1. D-Glucosyl-N-acylsphingosine glucohydrolase (rxn01089), EC 3.2.1.45
   H2O + Glucocerebroside => D-Glucose + Ceramide  (cytosol)

2. Acylneuraminyl hydrolase (rxn02821), EC 3.2.1.18
   H2O + GM4 => Neu5Ac + Cerebroside  (cytosol)

3. Digalactosylceramide galactohydrolase (rxn11587), EC 3.2.1.22
   H2O + Digalactosylceramide => Galactose + Cerebroside  (cytosol)